Transport in an organism or community that the file does not name (part 24 of 67)
Subsystem of HepG2_ecModel (SysBioChalmers/EnzymeConstrained_humanModels), a genome-scale metabolic model of an organism or community that the file does not name. It holds 14305 reactions and 619 genes.
The model file names no subsystems; reactions are grouped by the subsystem or pathway that their identifiers have in BiGG, VMH, KEGG or MetaCyc, so a group may be only a fragment of its pathway.

5084. (No5) (HMR_1249No5)
   0.00957854 prot_Q9UKU0 [extracellular] + pmet_HMR_1249 [mitochondria] → 20-CoA-20-oxo-LTB4 [mitochondria] + AMP [mitochondria] + PPi [mitochondria]

5085. (No6) (HMR_1249No6)
   0.00957854 prot_Q9ULC5 [extracellular] + pmet_HMR_1249 [mitochondria] → 20-CoA-20-oxo-LTB4 [mitochondria] + AMP [mitochondria] + PPi [mitochondria]

5086. (No1) (HMR_1250No1)
   0.00957854 prot_O60488 [extracellular] + pmet_HMR_1250 [endoplasmic reticulum] → 20-CoA-20-oxo-LTB4 [endoplasmic reticulum] + AMP [endoplasmic reticulum] + PPi [endoplasmic reticulum]

5087. (No2) (HMR_1250No2)
   0.00957854 prot_O95573 [extracellular] + pmet_HMR_1250 [endoplasmic reticulum] → 20-CoA-20-oxo-LTB4 [endoplasmic reticulum] + AMP [endoplasmic reticulum] + PPi [endoplasmic reticulum]

5088. (No3) (HMR_1250No3)
   0.00957854 prot_O14975 [extracellular] + pmet_HMR_1250 [endoplasmic reticulum] → 20-CoA-20-oxo-LTB4 [endoplasmic reticulum] + AMP [endoplasmic reticulum] + PPi [endoplasmic reticulum]

5089. (No4) (HMR_1250No4)
   0.00957854 prot_P33121 [extracellular] + pmet_HMR_1250 [endoplasmic reticulum] → 20-CoA-20-oxo-LTB4 [endoplasmic reticulum] + AMP [endoplasmic reticulum] + PPi [endoplasmic reticulum]

5090. (No5) (HMR_1250No5)
   0.00957854 prot_Q9UKU0 [extracellular] + pmet_HMR_1250 [endoplasmic reticulum] → 20-CoA-20-oxo-LTB4 [endoplasmic reticulum] + AMP [endoplasmic reticulum] + PPi [endoplasmic reticulum]

5091. (No6) (HMR_1250No6)
   0.00957854 prot_Q9ULC5 [extracellular] + pmet_HMR_1250 [endoplasmic reticulum] → 20-CoA-20-oxo-LTB4 [endoplasmic reticulum] + AMP [endoplasmic reticulum] + PPi [endoplasmic reticulum]

5092. (No1) (HMR_1251No1)
   0.00957854 prot_O60488 [extracellular] + pmet_HMR_1251 [peroxisome] → 20-CoA-20-oxo-LTB4 [peroxisome] + AMP [peroxisome] + PPi [peroxisome]

5093. (No2) (HMR_1251No2)
   0.00957854 prot_O95573 [extracellular] + pmet_HMR_1251 [peroxisome] → 20-CoA-20-oxo-LTB4 [peroxisome] + AMP [peroxisome] + PPi [peroxisome]

5094. (No3) (HMR_1251No3)
   0.00957854 prot_O14975 [extracellular] + pmet_HMR_1251 [peroxisome] → 20-CoA-20-oxo-LTB4 [peroxisome] + AMP [peroxisome] + PPi [peroxisome]

5095. (No4) (HMR_1251No4)
   0.00957854 prot_P33121 [extracellular] + pmet_HMR_1251 [peroxisome] → 20-CoA-20-oxo-LTB4 [peroxisome] + AMP [peroxisome] + PPi [peroxisome]

5096. (No5) (HMR_1251No5)
   0.00957854 prot_Q9UKU0 [extracellular] + pmet_HMR_1251 [peroxisome] → 20-CoA-20-oxo-LTB4 [peroxisome] + AMP [peroxisome] + PPi [peroxisome]

5097. (No6) (HMR_1251No6)
   0.00957854 prot_Q9ULC5 [extracellular] + pmet_HMR_1251 [peroxisome] → 20-CoA-20-oxo-LTB4 [peroxisome] + AMP [peroxisome] + PPi [peroxisome]

5098. (No1) (HMR_1253No1)
   12.8601 prot_O15254 [extracellular] + pmet_HMR_1253 [mitochondria] → (18E)-20-oxo-20-CoA-LTB4 [mitochondria] + H2O2 [mitochondria]

5099. (No2) (HMR_1253No2)
   12.8601 prot_Q15067 [extracellular] + pmet_HMR_1253 [mitochondria] → (18E)-20-oxo-20-CoA-LTB4 [mitochondria] + H2O2 [mitochondria]

5100. (No1) (HMR_1254No1)
   12.8601 prot_O15254 [extracellular] + pmet_HMR_1254 [peroxisome] → (18E)-20-oxo-20-CoA-LTB4 [peroxisome] + H2O2 [peroxisome]

5101. (No1) (HMR_1256No1)
   (18E)-20-oxo-20-CoA-LTB4 [peroxisome] + H2O [peroxisome] + 1.52877e-07 prot_Q08426 [extracellular] → 20-CoA-20-oxo-18r-hydroxy-LTB4 [peroxisome]
   Genes: EHHADH

5102. (No2) (HMR_1254No2)
   12.8601 prot_Q15067 [extracellular] + pmet_HMR_1254 [peroxisome] → (18E)-20-oxo-20-CoA-LTB4 [peroxisome] + H2O2 [peroxisome]

5103. (No1) (HMR_1255No1)
   2.38368e-06 prot_P40939 [extracellular] + pmet_HMR_1255 [mitochondria] → 20-CoA-20-oxo-18r-hydroxy-LTB4 [mitochondria]

5104. (No2) (HMR_1255No2)
   4.90167e-08 prot_P30084 [extracellular] + pmet_HMR_1255 [mitochondria] → 20-CoA-20-oxo-18r-hydroxy-LTB4 [mitochondria]

5105. (No1) (HMR_1257No1)
   1.52877e-07 prot_Q99714 [extracellular] + pmet_HMR_1257 [mitochondria] → 18,20-dioxo-20-CoA-LTB4 [mitochondria] + H+ [mitochondria] + NADH [mitochondria]

5106. (No2) (HMR_1257No2)
   2.38368e-06 prot_P40939 [extracellular] + pmet_HMR_1257 [mitochondria] → 18,20-dioxo-20-CoA-LTB4 [mitochondria] + H+ [mitochondria] + NADH [mitochondria]

5107. (No3) (HMR_1257No3)
   1.52877e-07 prot_Q16836 [extracellular] + pmet_HMR_1257 [mitochondria] → 18,20-dioxo-20-CoA-LTB4 [mitochondria] + H+ [mitochondria] + NADH [mitochondria]

5108. (No1) (HMR_1258No1)
   1.52877e-07 prot_Q08426 [extracellular] + pmet_HMR_1258 [peroxisome] → 18,20-dioxo-20-CoA-LTB4 [peroxisome] + H+ [peroxisome] + NADH [peroxisome]

5109. (No2) (HMR_1258No2)
   1.41723e-06 prot_P51659 [extracellular] + pmet_HMR_1258 [peroxisome] → 18,20-dioxo-20-CoA-LTB4 [peroxisome] + H+ [peroxisome] + NADH [peroxisome]

5110. (No1) (HMR_1259No1)
   2.38368e-06 prot_P40939 [extracellular] + pmet_HMR_1259 [mitochondria] → 18-CoA-18-oxo-dinor-LTB4 [mitochondria] + acetyl-CoA [mitochondria]

5111. (No2) (HMR_1259No2)
   1.87688e-05 prot_P55084 [extracellular] + pmet_HMR_1259 [mitochondria] → 18-CoA-18-oxo-dinor-LTB4 [mitochondria] + acetyl-CoA [mitochondria]

5112. (No3) (HMR_1259No3)
   1.87688e-05 prot_P42765 [extracellular] + pmet_HMR_1259 [mitochondria] → 18-CoA-18-oxo-dinor-LTB4 [mitochondria] + acetyl-CoA [mitochondria]

5113. (No1) (HMR_1260No1)
   1.87688e-05 prot_P09110 [extracellular] + pmet_HMR_1260 [peroxisome] → 18-CoA-18-oxo-dinor-LTB4 [peroxisome] + acetyl-CoA [peroxisome]

5114. (No2) (HMR_1260No2)
   1.87688e-05 prot_Q9ULV0 [extracellular] + pmet_HMR_1260 [peroxisome] → 18-CoA-18-oxo-dinor-LTB4 [peroxisome] + acetyl-CoA [peroxisome]

5115. (No1) (HMR_1261No1)
   8.41751e-07 prot_O00154 [extracellular] + pmet_HMR_1261 [mitochondria] → CoA [mitochondria] + omega-carboxy-trinor-LTB4 [mitochondria]

5116. (No2) (HMR_1261No2)
   8.41751e-07 prot_P49753 [extracellular] + pmet_HMR_1261 [mitochondria] → CoA [mitochondria] + omega-carboxy-trinor-LTB4 [mitochondria]

5117. (No3) (HMR_1261No3)
   8.41751e-07 prot_Q86TX2 [extracellular] + pmet_HMR_1261 [mitochondria] → CoA [mitochondria] + omega-carboxy-trinor-LTB4 [mitochondria]

5118. (No1) (HMR_1262No1)
   8.41751e-07 prot_O00154 [extracellular] + pmet_HMR_1262 [peroxisome] → CoA [peroxisome] + omega-carboxy-trinor-LTB4 [peroxisome]

5119. (No2) (HMR_1262No2)
   8.41751e-07 prot_P49753 [extracellular] + pmet_HMR_1262 [peroxisome] → CoA [peroxisome] + omega-carboxy-trinor-LTB4 [peroxisome]

5120. (No3) (HMR_1262No3)
   8.41751e-07 prot_Q86TX2 [extracellular] + pmet_HMR_1262 [peroxisome] → CoA [peroxisome] + omega-carboxy-trinor-LTB4 [peroxisome]

5121. (No1) (HMR_1263No1)
   0.000231481 prot_O60488 [extracellular] + pmet_HMR_1263 [cytosol] → 10,11-dihydro-LTB4 [cytosol] + ATP [cytosol] + CoA [cytosol]

5122. (No2) (HMR_1263No2)
   0.000231481 prot_O95573 [extracellular] + pmet_HMR_1263 [cytosol] → 10,11-dihydro-LTB4 [cytosol] + ATP [cytosol] + CoA [cytosol]

5123. (No3) (HMR_1263No3)
   0.000231481 prot_O14975 [extracellular] + pmet_HMR_1263 [cytosol] → 10,11-dihydro-LTB4 [cytosol] + ATP [cytosol] + CoA [cytosol]

5124. (No4) (HMR_1263No4)
   0.000231481 prot_P33121 [extracellular] + pmet_HMR_1263 [cytosol] → 10,11-dihydro-LTB4 [cytosol] + ATP [cytosol] + CoA [cytosol]

5125. (No5) (HMR_1263No5)
   0.000231481 prot_Q9UKU0 [extracellular] + pmet_HMR_1263 [cytosol] → 10,11-dihydro-LTB4 [cytosol] + ATP [cytosol] + CoA [cytosol]

5126. (No6) (HMR_1263No6)
   0.000231481 prot_Q9ULC5 [extracellular] + pmet_HMR_1263 [cytosol] → 10,11-dihydro-LTB4 [cytosol] + ATP [cytosol] + CoA [cytosol]

5127. (No1) (HMR_1264No1)
   0.000231481 prot_O60488 [extracellular] + pmet_HMR_1264 [mitochondria] → 10,11-dihydro-LTB4 [mitochondria] + ATP [mitochondria] + CoA [mitochondria]

5128. (No2) (HMR_1264No2)
   0.000231481 prot_O95573 [extracellular] + pmet_HMR_1264 [mitochondria] → 10,11-dihydro-LTB4 [mitochondria] + ATP [mitochondria] + CoA [mitochondria]

5129. (No3) (HMR_1264No3)
   0.000231481 prot_O14975 [extracellular] + pmet_HMR_1264 [mitochondria] → 10,11-dihydro-LTB4 [mitochondria] + ATP [mitochondria] + CoA [mitochondria]

5130. (No4) (HMR_1264No4)
   0.000231481 prot_P33121 [extracellular] + pmet_HMR_1264 [mitochondria] → 10,11-dihydro-LTB4 [mitochondria] + ATP [mitochondria] + CoA [mitochondria]

5131. (No5) (HMR_1264No5)
   0.000231481 prot_Q9UKU0 [extracellular] + pmet_HMR_1264 [mitochondria] → 10,11-dihydro-LTB4 [mitochondria] + ATP [mitochondria] + CoA [mitochondria]

5132. (No6) (HMR_1264No6)
   0.000231481 prot_Q9ULC5 [extracellular] + pmet_HMR_1264 [mitochondria] → 10,11-dihydro-LTB4 [mitochondria] + ATP [mitochondria] + CoA [mitochondria]

5133. (No1) (HMR_1265No1)
   0.000231481 prot_O60488 [extracellular] + pmet_HMR_1265 [endoplasmic reticulum] → 10,11-dihydro-LTB4 [endoplasmic reticulum] + ATP [endoplasmic reticulum] + CoA [endoplasmic reticulum]

5134. (No2) (HMR_1265No2)
   0.000231481 prot_O95573 [extracellular] + pmet_HMR_1265 [endoplasmic reticulum] → 10,11-dihydro-LTB4 [endoplasmic reticulum] + ATP [endoplasmic reticulum] + CoA [endoplasmic reticulum]

5135. (No3) (HMR_1265No3)
   0.000231481 prot_O14975 [extracellular] + pmet_HMR_1265 [endoplasmic reticulum] → 10,11-dihydro-LTB4 [endoplasmic reticulum] + ATP [endoplasmic reticulum] + CoA [endoplasmic reticulum]

5136. (No4) (HMR_1265No4)
   0.000231481 prot_P33121 [extracellular] + pmet_HMR_1265 [endoplasmic reticulum] → 10,11-dihydro-LTB4 [endoplasmic reticulum] + ATP [endoplasmic reticulum] + CoA [endoplasmic reticulum]

5137. (No5) (HMR_1265No5)
   0.000231481 prot_Q9UKU0 [extracellular] + pmet_HMR_1265 [endoplasmic reticulum] → 10,11-dihydro-LTB4 [endoplasmic reticulum] + ATP [endoplasmic reticulum] + CoA [endoplasmic reticulum]

5138. (No6) (HMR_1265No6)
   0.000231481 prot_Q9ULC5 [extracellular] + pmet_HMR_1265 [endoplasmic reticulum] → 10,11-dihydro-LTB4 [endoplasmic reticulum] + ATP [endoplasmic reticulum] + CoA [endoplasmic reticulum]

5139. (No1) (HMR_1266No1)
   0.000231481 prot_O60488 [extracellular] + pmet_HMR_1266 [peroxisome] → 10,11-dihydro-LTB4 [peroxisome] + ATP [peroxisome] + CoA [peroxisome]

5140. (No2) (HMR_1266No2)
   0.000231481 prot_O95573 [extracellular] + pmet_HMR_1266 [peroxisome] → 10,11-dihydro-LTB4 [peroxisome] + ATP [peroxisome] + CoA [peroxisome]

5141. (No3) (HMR_1266No3)
   0.000231481 prot_O14975 [extracellular] + pmet_HMR_1266 [peroxisome] → 10,11-dihydro-LTB4 [peroxisome] + ATP [peroxisome] + CoA [peroxisome]

5142. (No4) (HMR_1266No4)
   0.000231481 prot_P33121 [extracellular] + pmet_HMR_1266 [peroxisome] → 10,11-dihydro-LTB4 [peroxisome] + ATP [peroxisome] + CoA [peroxisome]

5143. (No5) (HMR_1266No5)
   0.000231481 prot_Q9UKU0 [extracellular] + pmet_HMR_1266 [peroxisome] → 10,11-dihydro-LTB4 [peroxisome] + ATP [peroxisome] + CoA [peroxisome]

5144. (No6) (HMR_1266No6)
   0.000231481 prot_Q9ULC5 [extracellular] + pmet_HMR_1266 [peroxisome] → 10,11-dihydro-LTB4 [peroxisome] + ATP [peroxisome] + CoA [peroxisome]

5145. (No1) (HMR_1270No1)
   12.8601 prot_O15254 [extracellular] + pmet_HMR_1270 [mitochondria] → 5(S),12(R)-dihydroxy-eicosa-2,8-trans-6,14-cis-tetraenoyl-CoA [mitochondria] + H2O2 [mitochondria]

5146. (No2) (HMR_1270No2)
   12.8601 prot_Q15067 [extracellular] + pmet_HMR_1270 [mitochondria] → 5(S),12(R)-dihydroxy-eicosa-2,8-trans-6,14-cis-tetraenoyl-CoA [mitochondria] + H2O2 [mitochondria]

5147. (No1) (HMR_1271No1)
   12.8601 prot_O15254 [extracellular] + pmet_HMR_1271 [peroxisome] → 5(S),12(R)-dihydroxy-eicosa-2,8-trans-6,14-cis-tetraenoyl-CoA [peroxisome] + H2O2 [peroxisome]

5148. (No1) (HMR_1273No1)
   5(S),12(R)-dihydroxy-eicosa-2,8-trans-6,14-cis-tetraenoyl-CoA [peroxisome] + H2O [peroxisome] + 1.52877e-07 prot_Q08426 [extracellular] → 3(S),5(S),12(R)-trihydroxy-eicosa-8-trans-6,14-cis-trienoyl-CoA [peroxisome]
   Genes: EHHADH

5149. (No2) (HMR_1271No2)
   12.8601 prot_Q15067 [extracellular] + pmet_HMR_1271 [peroxisome] → 5(S),12(R)-dihydroxy-eicosa-2,8-trans-6,14-cis-tetraenoyl-CoA [peroxisome] + H2O2 [peroxisome]

5150. (No1) (HMR_1272No1)
   2.38368e-06 prot_P40939 [extracellular] + pmet_HMR_1272 [mitochondria] → 3(S),5(S),12(R)-trihydroxy-eicosa-8-trans-6,14-cis-trienoyl-CoA [mitochondria]

5151. (No2) (HMR_1272No2)
   4.90167e-08 prot_P30084 [extracellular] + pmet_HMR_1272 [mitochondria] → 3(S),5(S),12(R)-trihydroxy-eicosa-8-trans-6,14-cis-trienoyl-CoA [mitochondria]

5152. (No1) (HMR_1274No1)
   1.52877e-07 prot_Q99714 [extracellular] + pmet_HMR_1274 [mitochondria] → 3-oxo-5(S),12(R)-dihydroxy-eicosa-8-trans-6,14-cis-trienoyl-CoA [mitochondria] + H+ [mitochondria] + NADH [mitochondria]

5153. (No2) (HMR_1274No2)
   2.38368e-06 prot_P40939 [extracellular] + pmet_HMR_1274 [mitochondria] → 3-oxo-5(S),12(R)-dihydroxy-eicosa-8-trans-6,14-cis-trienoyl-CoA [mitochondria] + H+ [mitochondria] + NADH [mitochondria]

5154. (No3) (HMR_1274No3)
   1.52877e-07 prot_Q16836 [extracellular] + pmet_HMR_1274 [mitochondria] → 3-oxo-5(S),12(R)-dihydroxy-eicosa-8-trans-6,14-cis-trienoyl-CoA [mitochondria] + H+ [mitochondria] + NADH [mitochondria]

5155. (No1) (HMR_1275No1)
   1.52877e-07 prot_Q08426 [extracellular] + pmet_HMR_1275 [peroxisome] → 3-oxo-5(S),12(R)-dihydroxy-eicosa-8-trans-6,14-cis-trienoyl-CoA [peroxisome] + H+ [peroxisome] + NADH [peroxisome]

5156. (No2) (HMR_1275No2)
   1.41723e-06 prot_P51659 [extracellular] + pmet_HMR_1275 [peroxisome] → 3-oxo-5(S),12(R)-dihydroxy-eicosa-8-trans-6,14-cis-trienoyl-CoA [peroxisome] + H+ [peroxisome] + NADH [peroxisome]

5157. (No1) (HMR_1276No1)
   2.38368e-06 prot_P40939 [extracellular] + pmet_HMR_1276 [mitochondria] → 3(S),10(R)-OH-octadeca-6-trans-4,12-cis-trienoyl-CoA [mitochondria] + acetyl-CoA [mitochondria]

5158. (No2) (HMR_1276No2)
   1.87688e-05 prot_P55084 [extracellular] + pmet_HMR_1276 [mitochondria] → 3(S),10(R)-OH-octadeca-6-trans-4,12-cis-trienoyl-CoA [mitochondria] + acetyl-CoA [mitochondria]

5159. (No3) (HMR_1276No3)
   1.87688e-05 prot_P42765 [extracellular] + pmet_HMR_1276 [mitochondria] → 3(S),10(R)-OH-octadeca-6-trans-4,12-cis-trienoyl-CoA [mitochondria] + acetyl-CoA [mitochondria]

5160. (No1) (HMR_1277No1)
   1.87688e-05 prot_P09110 [extracellular] + pmet_HMR_1277 [peroxisome] → 3(S),10(R)-OH-octadeca-6-trans-4,12-cis-trienoyl-CoA [peroxisome] + acetyl-CoA [peroxisome]

5161. (No2) (HMR_1277No2)
   1.87688e-05 prot_Q9ULV0 [extracellular] + pmet_HMR_1277 [peroxisome] → 3(S),10(R)-OH-octadeca-6-trans-4,12-cis-trienoyl-CoA [peroxisome] + acetyl-CoA [peroxisome]

5162. (No1) (HMR_1278No1)
   8.41751e-07 prot_O00154 [extracellular] + pmet_HMR_1278 [mitochondria] → 3(S),10(R)-OH-octadeca-6-trans-4,12-cis-trienoate [mitochondria] + CoA [mitochondria]

5163. (No2) (HMR_1278No2)
   8.41751e-07 prot_P49753 [extracellular] + pmet_HMR_1278 [mitochondria] → 3(S),10(R)-OH-octadeca-6-trans-4,12-cis-trienoate [mitochondria] + CoA [mitochondria]

5164. (No3) (HMR_1278No3)
   8.41751e-07 prot_Q86TX2 [extracellular] + pmet_HMR_1278 [mitochondria] → 3(S),10(R)-OH-octadeca-6-trans-4,12-cis-trienoate [mitochondria] + CoA [mitochondria]

5165. (No1) (HMR_1279No1)
   8.41751e-07 prot_O00154 [extracellular] + pmet_HMR_1279 [peroxisome] → 3(S),10(R)-OH-octadeca-6-trans-4,12-cis-trienoate [peroxisome] + CoA [peroxisome]

5166. (No2) (HMR_1279No2)
   8.41751e-07 prot_P49753 [extracellular] + pmet_HMR_1279 [peroxisome] → 3(S),10(R)-OH-octadeca-6-trans-4,12-cis-trienoate [peroxisome] + CoA [peroxisome]

5167. (No3) (HMR_1279No3)
   8.41751e-07 prot_Q86TX2 [extracellular] + pmet_HMR_1279 [peroxisome] → 3(S),10(R)-OH-octadeca-6-trans-4,12-cis-trienoate [peroxisome] + CoA [peroxisome]

5168. (No1) (HMR_1280No1)
   1.14312e-06 prot_Q9BTZ2 [extracellular] + pmet_HMR_1280 [cytosol] → 10,11-dihydro-12-oxo-LTB4 [cytosol] + H+ [cytosol] + NADPH [cytosol]

5169. (No2) (HMR_1280No2)
   1.14312e-06 prot_P16152 [extracellular] + pmet_HMR_1280 [cytosol] → 10,11-dihydro-12-oxo-LTB4 [cytosol] + H+ [cytosol] + NADPH [cytosol]

5170. (No1) (HMR_1281No1)
   1.14312e-06 prot_Q9BTZ2 [extracellular] + pmet_HMR_1281 [mitochondria] → 10,11-dihydro-12-oxo-LTB4 [mitochondria] + H+ [mitochondria] + NADPH [mitochondria]

5171. (No2) (HMR_1281No2)
   1.14312e-06 prot_P16152 [extracellular] + pmet_HMR_1281 [mitochondria] → 10,11-dihydro-12-oxo-LTB4 [mitochondria] + H+ [mitochondria] + NADPH [mitochondria]

5172. (No1) (HMR_1282No1)
   1.14312e-06 prot_Q9BTZ2 [extracellular] + pmet_HMR_1282 [peroxisome] → 10,11-dihydro-12-oxo-LTB4 [peroxisome] + H+ [peroxisome] + NADPH [peroxisome]

5173. (No2) (HMR_1282No2)
   1.14312e-06 prot_P16152 [extracellular] + pmet_HMR_1282 [peroxisome] → 10,11-dihydro-12-oxo-LTB4 [peroxisome] + H+ [peroxisome] + NADPH [peroxisome]

5174. (No1) (HMR_1288No1)
   0.00649773 prot_Q8IWW8 [extracellular] + pmet_HMR_1288 [peroxisome] → 20-oxo-LTE4 [peroxisome] + H+ [peroxisome] + NADH [peroxisome]

5175. (No2) (HMR_1288No2)
   0.000387417 prot_P28332 [extracellular] + pmet_HMR_1288 [peroxisome] → 20-oxo-LTE4 [peroxisome] + H+ [peroxisome] + NADH [peroxisome]

5176. (No3) (HMR_1288No3)
   1.52877e-07 prot_P11766 [extracellular] + pmet_HMR_1288 [peroxisome] → 20-oxo-LTE4 [peroxisome] + H+ [peroxisome] + NADH [peroxisome]

5177. (No4) (HMR_1288No4)
   0.000387417 prot_P08319 [extracellular] + pmet_HMR_1288 [peroxisome] → 20-oxo-LTE4 [peroxisome] + H+ [peroxisome] + NADH [peroxisome]

5178. (No1) (HMR_1289No1)
   7.93651e-05 prot_P51648 [extracellular] + pmet_HMR_1289 [peroxisome] → 20-COOH-LTE4 [peroxisome] + H+ [peroxisome] + NADH [peroxisome]

5179. (No2) (HMR_1289No2)
   7.93651e-05 prot_P05091 [extracellular] + pmet_HMR_1289 [peroxisome] → 20-COOH-LTE4 [peroxisome] + H+ [peroxisome] + NADH [peroxisome]

5180. (No3) (HMR_1289No3)
   7.93651e-05 prot_P30837 [extracellular] + pmet_HMR_1289 [peroxisome] → 20-COOH-LTE4 [peroxisome] + H+ [peroxisome] + NADH [peroxisome]

5181. (No4) (HMR_1289No4)
   7.93651e-05 prot_P49189 [extracellular] + pmet_HMR_1289 [peroxisome] → 20-COOH-LTE4 [peroxisome] + H+ [peroxisome] + NADH [peroxisome]

5182. (No5) (HMR_1289No5)
   7.93651e-05 prot_P49419 [extracellular] + pmet_HMR_1289 [peroxisome] → 20-COOH-LTE4 [peroxisome] + H+ [peroxisome] + NADH [peroxisome]

5183. (No1) (HMR_1290No1)
   0.000231481 prot_O60488 [extracellular] + pmet_HMR_1290 [peroxisome] → 20-COOH-LTE4 [peroxisome] + ATP [peroxisome] + CoA [peroxisome]

5184. (No2) (HMR_1290No2)
   0.000231481 prot_O95573 [extracellular] + pmet_HMR_1290 [peroxisome] → 20-COOH-LTE4 [peroxisome] + ATP [peroxisome] + CoA [peroxisome]

5185. (No3) (HMR_1290No3)
   0.000231481 prot_O14975 [extracellular] + pmet_HMR_1290 [peroxisome] → 20-COOH-LTE4 [peroxisome] + ATP [peroxisome] + CoA [peroxisome]

5186. (No4) (HMR_1290No4)
   0.000231481 prot_P33121 [extracellular] + pmet_HMR_1290 [peroxisome] → 20-COOH-LTE4 [peroxisome] + ATP [peroxisome] + CoA [peroxisome]

5187. (No5) (HMR_1290No5)
   0.000231481 prot_Q9UKU0 [extracellular] + pmet_HMR_1290 [peroxisome] → 20-COOH-LTE4 [peroxisome] + ATP [peroxisome] + CoA [peroxisome]

5188. (No6) (HMR_1290No6)
   0.000231481 prot_Q9ULC5 [extracellular] + pmet_HMR_1290 [peroxisome] → 20-COOH-LTE4 [peroxisome] + ATP [peroxisome] + CoA [peroxisome]

5189. (No1) (HMR_1291No1)
   12.8601 prot_O15254 [extracellular] + pmet_HMR_1291 [peroxisome] → (18E)-20-oxo-20-CoA-LTE4 [peroxisome] + H2O2 [peroxisome]

5190. (No1) (HMR_1292No1)
   (18E)-20-oxo-20-CoA-LTE4 [peroxisome] + H2O [peroxisome] + 1.52877e-07 prot_Q08426 [extracellular] → 18(R)-hydroxy-20-oxo-20-CoA-LTE4 [peroxisome]
   Genes: EHHADH

5191. (No2) (HMR_1291No2)
   12.8601 prot_Q15067 [extracellular] + pmet_HMR_1291 [peroxisome] → (18E)-20-oxo-20-CoA-LTE4 [peroxisome] + H2O2 [peroxisome]

5192. (No1) (HMR_1293No1)
   1.52877e-07 prot_Q08426 [extracellular] + pmet_HMR_1293 [peroxisome] → 20-COOH-18-oxo-LTE4-CoA [peroxisome] + H+ [peroxisome] + NADH [peroxisome]

5193. (No2) (HMR_1293No2)
   1.41723e-06 prot_P51659 [extracellular] + pmet_HMR_1293 [peroxisome] → 20-COOH-18-oxo-LTE4-CoA [peroxisome] + H+ [peroxisome] + NADH [peroxisome]

5194. (No1) (HMR_1294No1)
   1.87688e-05 prot_P09110 [extracellular] + pmet_HMR_1294 [peroxisome] → acetyl-CoA [peroxisome] + omega-COOH-dinor-LTE4-CoA [peroxisome]

5195. (No2) (HMR_1294No2)
   1.87688e-05 prot_Q9ULV0 [extracellular] + pmet_HMR_1294 [peroxisome] → acetyl-CoA [peroxisome] + omega-COOH-dinor-LTE4-CoA [peroxisome]

5196. (No1) (HMR_1295No1)
   8.41751e-07 prot_O00154 [extracellular] + pmet_HMR_1295 [peroxisome] → H2O [peroxisome] + omega-COOH-dinor-LTE4-CoA [peroxisome]

5197. (No2) (HMR_1295No2)
   8.41751e-07 prot_P49753 [extracellular] + pmet_HMR_1295 [peroxisome] → H2O [peroxisome] + omega-COOH-dinor-LTE4-CoA [peroxisome]

5198. (No3) (HMR_1295No3)
   8.41751e-07 prot_Q86TX2 [extracellular] + pmet_HMR_1295 [peroxisome] → H2O [peroxisome] + omega-COOH-dinor-LTE4-CoA [peroxisome]

5199. (No1) (HMR_1296No1)
   12.8601 prot_O15254 [extracellular] + pmet_HMR_1296 [peroxisome] → 18-COOH-(16E)-dinor-LTE5-CoA [peroxisome] + 7 H+ [peroxisome]

5200. (No2) (HMR_1296No2)
   12.8601 prot_Q15067 [extracellular] + pmet_HMR_1296 [peroxisome] → 18-COOH-(16E)-dinor-LTE5-CoA [peroxisome] + 7 H+ [peroxisome]

5201. (No1) (HMR_1297No1)
   6.40937e-05 prot_Q16698 [extracellular] + pmet_HMR_1297 [peroxisome] → 18-COOH-(16E)-dinor-LTE5-CoA [peroxisome] + 6 H+ [peroxisome] + NADPH [peroxisome]

5202. (No2) (HMR_1297No2)
   6.40937e-05 prot_Q9NUI1 [extracellular] + pmet_HMR_1297 [peroxisome] → 18-COOH-(16E)-dinor-LTE5-CoA [peroxisome] + 6 H+ [peroxisome] + NADPH [peroxisome]

5203. (No1) (HMR_1298No1)
   1.52877e-07 prot_Q08426 [extracellular] + pmet_HMR_1298 [peroxisome] → 18-COOH-(15E)-dinor-LTE4-CoA [peroxisome]

5204. (No2) (HMR_1298No2)
   1.0175e-05 prot_P42126 [extracellular] + pmet_HMR_1298 [peroxisome] → 18-COOH-(15E)-dinor-LTE4-CoA [peroxisome]

5205. (No3) (HMR_1298No3)
   1.0175e-05 prot_O75521 [extracellular] + pmet_HMR_1298 [peroxisome] → 18-COOH-(15E)-dinor-LTE4-CoA [peroxisome]

5206. (No1) (HMR_1300No1)
   1.52877e-07 prot_Q08426 [extracellular] + pmet_HMR_1300 [peroxisome] → 16,18-oxo-18-CoA-dinor-LTE4 [peroxisome] + H+ [peroxisome] + NADH [peroxisome]

5207. (No2) (HMR_1300No2)
   1.41723e-06 prot_P51659 [extracellular] + pmet_HMR_1300 [peroxisome] → 16,18-oxo-18-CoA-dinor-LTE4 [peroxisome] + H+ [peroxisome] + NADH [peroxisome]

5208. (No1) (HMR_1301No1)
   1.87688e-05 prot_P09110 [extracellular] + pmet_HMR_1301 [peroxisome] → acetyl-CoA [peroxisome] + 5 H+ [peroxisome] + omega-COOH-tetranor-LTE3-CoA [peroxisome]

5209. (No2) (HMR_1301No2)
   1.87688e-05 prot_Q9ULV0 [extracellular] + pmet_HMR_1301 [peroxisome] → acetyl-CoA [peroxisome] + 5 H+ [peroxisome] + omega-COOH-tetranor-LTE3-CoA [peroxisome]

5210. (No1) (HMR_1303No1)
   12.8601 prot_O15254 [extracellular] + pmet_HMR_1303 [peroxisome] → (13E)-tetranor-16-oxo-16-CoA-LTE4 [peroxisome] + H2O2 [peroxisome]

5211. (No2) (HMR_1303No2)
   12.8601 prot_Q15067 [extracellular] + pmet_HMR_1303 [peroxisome] → (13E)-tetranor-16-oxo-16-CoA-LTE4 [peroxisome] + H2O2 [peroxisome]

5212. (No1) (HMR_1304No1)
   8.41751e-07 prot_O00154 [extracellular] + pmet_HMR_1304 [peroxisome] → (13E)-tetranor-16-carboxy-LTE4 [peroxisome] + CoA [peroxisome]

5213. (No2) (HMR_1304No2)
   8.41751e-07 prot_P49753 [extracellular] + pmet_HMR_1304 [peroxisome] → (13E)-tetranor-16-carboxy-LTE4 [peroxisome] + CoA [peroxisome]

5214. (No3) (HMR_1304No3)
   8.41751e-07 prot_Q86TX2 [extracellular] + pmet_HMR_1304 [peroxisome] → (13E)-tetranor-16-carboxy-LTE4 [peroxisome] + CoA [peroxisome]

5215. (No1) (HMR_4796No1)
   2.41546e-07 prot_P36269 [extracellular] + pmet_HMR_4796 [cytosol] → glutamate [cytosol] + LTD4 [cytosol]

5216. (No2) (HMR_4796No2)
   2.41546e-07 prot_P19440 [extracellular] + pmet_HMR_4796 [cytosol] → glutamate [cytosol] + LTD4 [cytosol]

5217. (No3) (HMR_4796No3)
   2.41546e-07 prot_Q14390 [extracellular] + pmet_HMR_4796 [cytosol] → glutamate [cytosol] + LTD4 [cytosol]

5218. (No4) (HMR_4796No4)
   2.41546e-07 prot_Q9UJ14 [extracellular] + pmet_HMR_4796 [cytosol] → glutamate [cytosol] + LTD4 [cytosol]

5219. (No5) (HMR_4796No5)
   2.41546e-07 prot_P36268 [extracellular] + pmet_HMR_4796 [cytosol] → glutamate [cytosol] + LTD4 [cytosol]

5220. (No1) (HMR_8548No1)
   2.41546e-07 prot_P36269 [extracellular] + pmet_HMR_8548 [endoplasmic reticulum] → glutamate [endoplasmic reticulum] + LTD4 [endoplasmic reticulum]

5221. (No2) (HMR_8548No2)
   2.41546e-07 prot_P19440 [extracellular] + pmet_HMR_8548 [endoplasmic reticulum] → glutamate [endoplasmic reticulum] + LTD4 [endoplasmic reticulum]

5222. (No3) (HMR_8548No3)
   2.41546e-07 prot_Q9UJ14 [extracellular] + pmet_HMR_8548 [endoplasmic reticulum] → glutamate [endoplasmic reticulum] + LTD4 [endoplasmic reticulum]

5223. (No1) (HMR_8560No1)
   3.7037e-06 prot_Q15185 [extracellular] + pmet_HMR_8560 [endoplasmic reticulum] → prostaglandin H2 [endoplasmic reticulum]

5224. (No1) (HMR_1313No1)
   prostaglandin H2 [endoplasmic reticulum] + 1.02501e-05 prot_P24557 [extracellular] → thromboxane A2 [endoplasmic reticulum]
   Genes: TBXAS1

5225. (No2) (HMR_8560No2)
   3.7037e-06 prot_Q9H7Z7 [extracellular] + pmet_HMR_8560 [endoplasmic reticulum] → prostaglandin H2 [endoplasmic reticulum]

5226. (No1) (HMR_0154No1)
   8.41751e-07 prot_O00154 [extracellular] + pmet_HMR_0154 [cytosol] → CoA [cytosol] + propanoate [cytosol]

5227. (No2) (HMR_0154No2)
   8.41751e-07 prot_P49753 [extracellular] + pmet_HMR_0154 [cytosol] → CoA [cytosol] + propanoate [cytosol]

5228. (No3) (HMR_0154No3)
   pmet_HMR_0154 [cytosol] + 1.59642e-07 prot_Q9Y305 [extracellular] → CoA [cytosol] + propanoate [cytosol]

5229. (No4) (HMR_0154No4)
   8.41751e-07 prot_Q86TX2 [extracellular] + pmet_HMR_0154 [cytosol] → CoA [cytosol] + propanoate [cytosol]

5230. (No1) (HMR_0189No1)
   2.74213e-05 prot_O00154 [extracellular] + pmet_HMR_0189 [cytosol] → CoA [cytosol] + lauric acid [cytosol]

5231. (No2) (HMR_0189No2)
   2.74213e-05 prot_P49753 [extracellular] + pmet_HMR_0189 [cytosol] → CoA [cytosol] + lauric acid [cytosol]

5232. (No3) (HMR_0189No3)
   2.74213e-05 prot_Q86TX2 [extracellular] + pmet_HMR_0189 [cytosol] → CoA [cytosol] + lauric acid [cytosol]

5233. (No1) (HMR_0193No1)
   8.41751e-07 prot_O00154 [extracellular] + pmet_HMR_0193 [cytosol] → CoA [cytosol] + tridecylic acid [cytosol]

5234. (No2) (HMR_0193No2)
   8.41751e-07 prot_P49753 [extracellular] + pmet_HMR_0193 [cytosol] → CoA [cytosol] + tridecylic acid [cytosol]

5235. (No3) (HMR_0193No3)
   8.41751e-07 prot_Q86TX2 [extracellular] + pmet_HMR_0193 [cytosol] → CoA [cytosol] + tridecylic acid [cytosol]

5236. (No1) (HMR_0197No1)
   8.41751e-07 prot_O00154 [extracellular] + pmet_HMR_0197 [cytosol] → CoA [cytosol] + myristic acid [cytosol]

5237. (No2) (HMR_0197No2)
   8.41751e-07 prot_P49753 [extracellular] + pmet_HMR_0197 [cytosol] → CoA [cytosol] + myristic acid [cytosol]

5238. (No3) (HMR_0197No3)
   8.41751e-07 prot_Q86TX2 [extracellular] + pmet_HMR_0197 [cytosol] → CoA [cytosol] + myristic acid [cytosol]

5239. (No1) (HMR_0201No1)
   8.41751e-07 prot_O00154 [extracellular] + pmet_HMR_0201 [cytosol] → (9E)-tetradecenoic acid [cytosol] + CoA [cytosol]

5240. (No2) (HMR_0201No2)
   8.41751e-07 prot_P49753 [extracellular] + pmet_HMR_0201 [cytosol] → (9E)-tetradecenoic acid [cytosol] + CoA [cytosol]

5241. (No3) (HMR_0201No3)
   8.41751e-07 prot_Q86TX2 [extracellular] + pmet_HMR_0201 [cytosol] → (9E)-tetradecenoic acid [cytosol] + CoA [cytosol]

5242. (No1) (HMR_0206No1)
   8.41751e-07 prot_O00154 [extracellular] + pmet_HMR_0206 [cytosol] → (7Z)-tetradecenoic acid [cytosol] + CoA [cytosol]

5243. (No2) (HMR_0206No2)
   8.41751e-07 prot_P49753 [extracellular] + pmet_HMR_0206 [cytosol] → (7Z)-tetradecenoic acid [cytosol] + CoA [cytosol]

5244. (No3) (HMR_0206No3)
   8.41751e-07 prot_Q86TX2 [extracellular] + pmet_HMR_0206 [cytosol] → (7Z)-tetradecenoic acid [cytosol] + CoA [cytosol]

5245. (No1) (HMR_0210No1)
   8.41751e-07 prot_O00154 [extracellular] + pmet_HMR_0210 [cytosol] → CoA [cytosol] + physeteric acid [cytosol]

5246. (No2) (HMR_0210No2)
   8.41751e-07 prot_P49753 [extracellular] + pmet_HMR_0210 [cytosol] → CoA [cytosol] + physeteric acid [cytosol]

5247. (No3) (HMR_0210No3)
   8.41751e-07 prot_Q86TX2 [extracellular] + pmet_HMR_0210 [cytosol] → CoA [cytosol] + physeteric acid [cytosol]

5248. (No1) (HMR_0214No1)
   8.41751e-07 prot_O00154 [extracellular] + pmet_HMR_0214 [cytosol] → CoA [cytosol] + pentadecylic acid [cytosol]

5249. (No2) (HMR_0214No2)
   8.41751e-07 prot_P49753 [extracellular] + pmet_HMR_0214 [cytosol] → CoA [cytosol] + pentadecylic acid [cytosol]

5250. (No3) (HMR_0214No3)
   8.41751e-07 prot_Q86TX2 [extracellular] + pmet_HMR_0214 [cytosol] → CoA [cytosol] + pentadecylic acid [cytosol]

5251. (No1) (HMR_0223No1)
   0.00750751 prot_O00154 [extracellular] + pmet_HMR_0223 [cytosol] → CoA [cytosol] + palmitate [cytosol]

5252. (No2) (HMR_0223No2)
   0.00750751 prot_P49753 [extracellular] + pmet_HMR_0223 [cytosol] → CoA [cytosol] + palmitate [cytosol]

5253. (No3) (HMR_0223No3)
   0.00750751 prot_Q86TX2 [extracellular] + pmet_HMR_0223 [cytosol] → CoA [cytosol] + palmitate [cytosol]

5254. (No1) (HMR_0230No1)
   8.41751e-07 prot_O00154 [extracellular] + pmet_HMR_0230 [cytosol] → CoA [cytosol] + palmitolate [cytosol]

5255. (No2) (HMR_0230No2)
   8.41751e-07 prot_P49753 [extracellular] + pmet_HMR_0230 [cytosol] → CoA [cytosol] + palmitolate [cytosol]

5256. (No3) (HMR_0230No3)
   8.41751e-07 prot_Q86TX2 [extracellular] + pmet_HMR_0230 [cytosol] → CoA [cytosol] + palmitolate [cytosol]

5257. (No1) (HMR_0234No1)
   8.41751e-07 prot_O00154 [extracellular] + pmet_HMR_0234 [cytosol] → 7-palmitoleic acid [cytosol] + CoA [cytosol]

5258. (No2) (HMR_0234No2)
   8.41751e-07 prot_P49753 [extracellular] + pmet_HMR_0234 [cytosol] → 7-palmitoleic acid [cytosol] + CoA [cytosol]

5259. (No3) (HMR_0234No3)
   8.41751e-07 prot_Q86TX2 [extracellular] + pmet_HMR_0234 [cytosol] → 7-palmitoleic acid [cytosol] + CoA [cytosol]

5260. (No1) (HMR_0238No1)
   8.41751e-07 prot_O00154 [extracellular] + pmet_HMR_0238 [cytosol] → CoA [cytosol] + margaric acid [cytosol]

5261. (No2) (HMR_0238No2)
   8.41751e-07 prot_P49753 [extracellular] + pmet_HMR_0238 [cytosol] → CoA [cytosol] + margaric acid [cytosol]

5262. (No3) (HMR_0238No3)
   8.41751e-07 prot_Q86TX2 [extracellular] + pmet_HMR_0238 [cytosol] → CoA [cytosol] + margaric acid [cytosol]

5263. (No1) (HMR_0242No1)
   8.41751e-07 prot_O00154 [extracellular] + pmet_HMR_0242 [cytosol] → (10Z)-heptadecenoic acid [cytosol] + CoA [cytosol]

5264. (No2) (HMR_0242No2)
   8.41751e-07 prot_P49753 [extracellular] + pmet_HMR_0242 [cytosol] → (10Z)-heptadecenoic acid [cytosol] + CoA [cytosol]

5265. (No3) (HMR_0242No3)
   8.41751e-07 prot_Q86TX2 [extracellular] + pmet_HMR_0242 [cytosol] → (10Z)-heptadecenoic acid [cytosol] + CoA [cytosol]

5266. (No1) (HMR_0246No1)
   8.41751e-07 prot_O00154 [extracellular] + pmet_HMR_0246 [cytosol] → 9-heptadecylenic acid [cytosol] + CoA [cytosol]

5267. (No2) (HMR_0246No2)
   8.41751e-07 prot_P49753 [extracellular] + pmet_HMR_0246 [cytosol] → 9-heptadecylenic acid [cytosol] + CoA [cytosol]

5268. (No3) (HMR_0246No3)
   8.41751e-07 prot_Q86TX2 [extracellular] + pmet_HMR_0246 [cytosol] → 9-heptadecylenic acid [cytosol] + CoA [cytosol]

5269. (No1) (HMR_0250No1)
   0.0146199 prot_O00154 [extracellular] + pmet_HMR_0250 [cytosol] → CoA [cytosol] + stearate [cytosol]

5270. (No2) (HMR_0250No2)
   0.0146199 prot_P49753 [extracellular] + pmet_HMR_0250 [cytosol] → CoA [cytosol] + stearate [cytosol]

5271. (No3) (HMR_0250No3)
   0.0146199 prot_Q86TX2 [extracellular] + pmet_HMR_0250 [cytosol] → CoA [cytosol] + stearate [cytosol]

5272. (No1) (HMR_0256No1)
   8.41751e-07 prot_O00154 [extracellular] + pmet_HMR_0256 [cytosol] → (13Z)-octadecenoic acid [cytosol] + CoA [cytosol]

5273. (No2) (HMR_0256No2)
   8.41751e-07 prot_P49753 [extracellular] + pmet_HMR_0256 [cytosol] → (13Z)-octadecenoic acid [cytosol] + CoA [cytosol]

5274. (No3) (HMR_0256No3)
   8.41751e-07 prot_Q86TX2 [extracellular] + pmet_HMR_0256 [cytosol] → (13Z)-octadecenoic acid [cytosol] + CoA [cytosol]

5275. (No1) (HMR_0260No1)
   8.41751e-07 prot_O00154 [extracellular] + pmet_HMR_0260 [cytosol] → cis-vaccenic acid [cytosol] + CoA [cytosol]

5276. (No2) (HMR_0260No2)
   8.41751e-07 prot_P49753 [extracellular] + pmet_HMR_0260 [cytosol] → cis-vaccenic acid [cytosol] + CoA [cytosol]

5277. (No3) (HMR_0260No3)
   8.41751e-07 prot_Q86TX2 [extracellular] + pmet_HMR_0260 [cytosol] → cis-vaccenic acid [cytosol] + CoA [cytosol]

5278. (No1) (HMR_0264No1)
   8.41751e-07 prot_O00154 [extracellular] + pmet_HMR_0264 [cytosol] → CoA [cytosol] + oleate [cytosol]

5279. (No2) (HMR_0264No2)
   8.41751e-07 prot_P49753 [extracellular] + pmet_HMR_0264 [cytosol] → CoA [cytosol] + oleate [cytosol]

5280. (No3) (HMR_0264No3)
   8.41751e-07 prot_Q86TX2 [extracellular] + pmet_HMR_0264 [cytosol] → CoA [cytosol] + oleate [cytosol]

5281. (No1) (HMR_0268No1)
   8.41751e-07 prot_O00154 [extracellular] + pmet_HMR_0268 [cytosol] → CoA [cytosol] + elaidate [cytosol]

5282. (No2) (HMR_0268No2)
   8.41751e-07 prot_P49753 [extracellular] + pmet_HMR_0268 [cytosol] → CoA [cytosol] + elaidate [cytosol]

5283. (No3) (HMR_0268No3)
   8.41751e-07 prot_Q86TX2 [extracellular] + pmet_HMR_0268 [cytosol] → CoA [cytosol] + elaidate [cytosol]

5284. (No1) (HMR_0272No1)
   8.41751e-07 prot_O00154 [extracellular] + pmet_HMR_0272 [cytosol] → (7Z)-octadecenoic acid [cytosol] + CoA [cytosol]

5285. (No2) (HMR_0272No2)
   8.41751e-07 prot_P49753 [extracellular] + pmet_HMR_0272 [cytosol] → (7Z)-octadecenoic acid [cytosol] + CoA [cytosol]

5286. (No3) (HMR_0272No3)
   8.41751e-07 prot_Q86TX2 [extracellular] + pmet_HMR_0272 [cytosol] → (7Z)-octadecenoic acid [cytosol] + CoA [cytosol]

5287. (No1) (HMR_0276No1)
   8.41751e-07 prot_O00154 [extracellular] + pmet_HMR_0276 [cytosol] → (6Z,9Z)-octadecadienoic acid [cytosol] + CoA [cytosol]

5288. (No2) (HMR_0276No2)
   8.41751e-07 prot_P49753 [extracellular] + pmet_HMR_0276 [cytosol] → (6Z,9Z)-octadecadienoic acid [cytosol] + CoA [cytosol]

5289. (No3) (HMR_0276No3)
   8.41751e-07 prot_Q86TX2 [extracellular] + pmet_HMR_0276 [cytosol] → (6Z,9Z)-octadecadienoic acid [cytosol] + CoA [cytosol]

5290. (No1) (HMR_0280No1)
   8.41751e-07 prot_O00154 [extracellular] + pmet_HMR_0280 [cytosol] → CoA [cytosol] + nonadecylic acid [cytosol]

5291. (No2) (HMR_0280No2)
   8.41751e-07 prot_P49753 [extracellular] + pmet_HMR_0280 [cytosol] → CoA [cytosol] + nonadecylic acid [cytosol]

5292. (No3) (HMR_0280No3)
   8.41751e-07 prot_Q86TX2 [extracellular] + pmet_HMR_0280 [cytosol] → CoA [cytosol] + nonadecylic acid [cytosol]

5293. (No1) (HMR_0284No1)
   8.41751e-07 prot_O00154 [extracellular] + pmet_HMR_0284 [cytosol] → CoA [cytosol] + eicosanoate [cytosol]

5294. (No2) (HMR_0284No2)
   8.41751e-07 prot_P49753 [extracellular] + pmet_HMR_0284 [cytosol] → CoA [cytosol] + eicosanoate [cytosol]

5295. (No3) (HMR_0284No3)
   8.41751e-07 prot_Q86TX2 [extracellular] + pmet_HMR_0284 [cytosol] → CoA [cytosol] + eicosanoate [cytosol]

5296. (No1) (HMR_0290No1)
   8.41751e-07 prot_O00154 [extracellular] + pmet_HMR_0290 [cytosol] → (13Z)-eicosenoic acid [cytosol] + CoA [cytosol]

5297. (No2) (HMR_0290No2)
   8.41751e-07 prot_P49753 [extracellular] + pmet_HMR_0290 [cytosol] → (13Z)-eicosenoic acid [cytosol] + CoA [cytosol]

5298. (No3) (HMR_0290No3)
   8.41751e-07 prot_Q86TX2 [extracellular] + pmet_HMR_0290 [cytosol] → (13Z)-eicosenoic acid [cytosol] + CoA [cytosol]

5299. (No1) (HMR_0294No1)
   8.41751e-07 prot_O00154 [extracellular] + pmet_HMR_0294 [cytosol] → cis-gondoic acid [cytosol] + CoA [cytosol]

5300. (No2) (HMR_0294No2)
   8.41751e-07 prot_P49753 [extracellular] + pmet_HMR_0294 [cytosol] → cis-gondoic acid [cytosol] + CoA [cytosol]

5301. (No3) (HMR_0294No3)
   8.41751e-07 prot_Q86TX2 [extracellular] + pmet_HMR_0294 [cytosol] → cis-gondoic acid [cytosol] + CoA [cytosol]

5302. (No1) (HMR_0298No1)
   8.41751e-07 prot_O00154 [extracellular] + pmet_HMR_0298 [cytosol] → 9-eicosenoic acid [cytosol] + CoA [cytosol]

5303. (No2) (HMR_0298No2)
   8.41751e-07 prot_P49753 [extracellular] + pmet_HMR_0298 [cytosol] → 9-eicosenoic acid [cytosol] + CoA [cytosol]

5304. (No3) (HMR_0298No3)
   8.41751e-07 prot_Q86TX2 [extracellular] + pmet_HMR_0298 [cytosol] → 9-eicosenoic acid [cytosol] + CoA [cytosol]

5305. (No1) (HMR_0302No1)
   8.41751e-07 prot_O00154 [extracellular] + pmet_HMR_0302 [cytosol] → 8,11-eicosadienoic acid [cytosol] + CoA [cytosol]

5306. (No2) (HMR_0302No2)
   8.41751e-07 prot_P49753 [extracellular] + pmet_HMR_0302 [cytosol] → 8,11-eicosadienoic acid [cytosol] + CoA [cytosol]

5307. (No3) (HMR_0302No3)
   8.41751e-07 prot_Q86TX2 [extracellular] + pmet_HMR_0302 [cytosol] → 8,11-eicosadienoic acid [cytosol] + CoA [cytosol]

5308. (No1) (HMR_0306No1)
   8.41751e-07 prot_O00154 [extracellular] + pmet_HMR_0306 [cytosol] → CoA [cytosol] + mead acid [cytosol]

5309. (No2) (HMR_0306No2)
   8.41751e-07 prot_P49753 [extracellular] + pmet_HMR_0306 [cytosol] → CoA [cytosol] + mead acid [cytosol]

5310. (No3) (HMR_0306No3)
   8.41751e-07 prot_Q86TX2 [extracellular] + pmet_HMR_0306 [cytosol] → CoA [cytosol] + mead acid [cytosol]

5311. (No1) (HMR_0310No1)
   8.41751e-07 prot_O00154 [extracellular] + pmet_HMR_0310 [cytosol] → CoA [cytosol] + henicosanoic acid [cytosol]

5312. (No2) (HMR_0310No2)
   8.41751e-07 prot_P49753 [extracellular] + pmet_HMR_0310 [cytosol] → CoA [cytosol] + henicosanoic acid [cytosol]

5313. (No3) (HMR_0310No3)
   8.41751e-07 prot_Q86TX2 [extracellular] + pmet_HMR_0310 [cytosol] → CoA [cytosol] + henicosanoic acid [cytosol]

5314. (No1) (HMR_0314No1)
   8.41751e-07 prot_O00154 [extracellular] + pmet_HMR_0314 [cytosol] → behenic acid [cytosol] + CoA [cytosol]

5315. (No2) (HMR_0314No2)
   8.41751e-07 prot_P49753 [extracellular] + pmet_HMR_0314 [cytosol] → behenic acid [cytosol] + CoA [cytosol]

5316. (No3) (HMR_0314No3)
   8.41751e-07 prot_Q86TX2 [extracellular] + pmet_HMR_0314 [cytosol] → behenic acid [cytosol] + CoA [cytosol]

5317. (No1) (HMR_0320No1)
   8.41751e-07 prot_O00154 [extracellular] + pmet_HMR_0320 [cytosol] → cis-erucic acid [cytosol] + CoA [cytosol]

5318. (No2) (HMR_0320No2)
   8.41751e-07 prot_P49753 [extracellular] + pmet_HMR_0320 [cytosol] → cis-erucic acid [cytosol] + CoA [cytosol]

5319. (No3) (HMR_0320No3)
   8.41751e-07 prot_Q86TX2 [extracellular] + pmet_HMR_0320 [cytosol] → cis-erucic acid [cytosol] + CoA [cytosol]